# Biosynthesis of cofactors - Cupriavidus necator NH9 (part 1 of 2)
KEGG pathway cuh01240
Organism: Cupriavidus necator NH9 (Prokaryotes > Bacteria > Betaproteobacteria > Cupriavidus)
Derived from the reference map by orthology, which does not show that the pathway is active here.
Class: Pathway map

[Heme biosynthesis, plants and bacteria, glutamate => heme (module M00121, complete in this genome)]
(1) L-Glutamate => L-Glutamyl-tRNA(Glu). tRNA(Glu) + L-Glutamate + ATP <=> L-Glutamyl-tRNA(Glu) + Diphosphate + AMP (R05578, EC 6.1.1.17). Catalysed by glutamyl-tRNA synthetase: BJN34_12280.
(2) L-Glutamyl-tRNA(Glu) => (S)-4-Amino-5-oxopentanoate. L-Glutamyl-tRNA(Glu) + NADPH + H+ <=> (S)-4-Amino-5-oxopentanoate + tRNA(Glu) + NADP+ (R04109, EC 1.2.1.70). Catalysed by glutamyl-tRNA reductase: BJN34_17880.
(3) (S)-4-Amino-5-oxopentanoate => 5-Aminolevulinate. 5-Aminolevulinate <=> (S)-4-Amino-5-oxopentanoate (R02272, EC 5.4.3.8). Catalysed by glutamate-1-semialdehyde 2,1-aminomutase: BJN34_04160.
(4) 5-Aminolevulinate => Porphobilinogen. 2 5-Aminolevulinate <=> Porphobilinogen + 2 H2O (R00036, EC 4.2.1.24). Catalysed by porphobilinogen synthase: BJN34_18495.
(5) Porphobilinogen => Hydroxymethylbilane. 4 Porphobilinogen + H2O <=> Hydroxymethylbilane + 4 Ammonia (R00084, EC 2.5.1.61). Catalysed by hydroxymethylbilane synthase: BJN34_15630.
(6) Hydroxymethylbilane => Uroporphyrinogen III. Hydroxymethylbilane <=> Uroporphyrinogen III + H2O (R03165, EC 4.2.1.75). Catalysed by uroporphyrinogen III methyltransferase / synthase: BJN34_15625.
(7) Uroporphyrinogen III => Coproporphyrinogen III. Uroporphyrinogen III <=> Coproporphyrinogen III + 4 CO2 (R03197, EC 4.1.1.37). Catalysed by uroporphyrinogen decarboxylase: BJN34_19390.
(8) Coproporphyrinogen III => Protoporphyrinogen IX. Coproporphyrinogen III + Oxygen <=> Protoporphyrinogen IX + 2 CO2 + 2 H2O (R03220, EC 1.3.3.3). Catalysed by coproporphyrinogen III oxidase: BJN34_04855. Alternatively: Coproporphyrinogen III + 2 S-Adenosyl-L-methionine <=> Protoporphyrinogen IX + 2 CO2 + 2 L-Methionine + 2 5'-Deoxyadenosine (R06895, EC 1.3.98.3). Catalysed by oxygen-independent coproporphyrinogen III oxidase: BJN34_19300.
(9) Protoporphyrinogen IX => Protoporphyrin. Protoporphyrinogen IX + 3 Acceptor <=> Protoporphyrin + 3 Reduced acceptor (R12605, EC 1.3.99.-). Catalysed by protoporphyrinogen IX oxidase: BJN34_16725.
(10) Protoporphyrin => Heme. Protoporphyrin + Fe2+ <=> Heme + 2 H+ (R00310, EC 4.98.1.1). Catalysed by protoporphyrin/coproporphyrin ferrochelatase: BJN34_05985.

[Cobalamin biosynthesis, cobyrinate a,c-diamide => cobalamin (module M00122, complete in this genome)]
(1) Cob(II)yrinate a,c diamide => Adenosyl cobyrinate a,c diamide. 2 ATP + 2 Cob(II)yrinate a,c diamide + [Reduced NADPH---hemoprotein reductase] <=> 2 Triphosphate + 2 Adenosyl cobyrinate a,c diamide + [Oxidized NADPH---hemoprotein reductase] (R12184, EC 2.5.1.17). Catalysed by cob(I)alamin adenosyltransferase: BJN34_16505; cob(I)alamin adenosyltransferase: BJN34_15875.
(2) Adenosyl cobyrinate a,c diamide => Adenosyl cobyrinate hexaamide. Adenosyl cobyrinate a,c diamide + 4 L-Glutamine + 4 ATP + 4 H2O <=> Adenosyl cobyrinate hexaamide + 4 L-Glutamate + 4 Orthophosphate + 4 ADP (R05225, EC 6.3.5.10). Catalysed by adenosylcobyric acid synthase: BJN34_15835.
(3) Adenosyl cobyrinate hexaamide => Adenosyl cobinamide. ATP + Adenosyl cobyrinate hexaamide + (R)-1-Aminopropan-2-ol <=> ADP + Orthophosphate + Adenosyl cobinamide (R07302, EC 6.3.1.10). Catalysed by cobalamin biosynthesis protein CobC: BJN34_15850; adenosylcobinamide-phosphate synthase: BJN34_14625, BJN34_15845.
(4) Adenosyl cobinamide => Adenosyl cobinamide phosphate. Adenosyl cobinamide + ATP <=> Adenosyl cobinamide phosphate + ADP (R05221, EC 2.7.1.156). Catalysed by adenosylcobinamide kinase / adenosylcobinamide-phosphate guanylyltransferase: BJN34_15840. Alternatively: Adenosyl cobinamide + GTP <=> Adenosyl cobinamide phosphate + GDP (R06558, EC 2.7.1.156). Catalysed by adenosylcobinamide kinase / adenosylcobinamide-phosphate guanylyltransferase: BJN34_15840.
  Alternative to steps 3-4: Adenosyl cobyrinate hexaamide => Adenosyl cobinamide phosphate. Adenosyl cobyrinate hexaamide + D-1-Aminopropan-2-ol O-phosphate + ATP <=> Adenosyl cobinamide phosphate + ADP + Orthophosphate (R06529, EC 6.3.1.10). Catalysed by cobalamin biosynthesis protein CobC: BJN34_15850; adenosylcobinamide-phosphate synthase: BJN34_14625, BJN34_15845.
(5) Adenosyl cobinamide phosphate => Adenosine-GDP-cobinamide. Adenosyl cobinamide phosphate + GTP <=> Adenosine-GDP-cobinamide + Diphosphate (R05222, EC 2.7.7.62). Catalysed by adenosylcobinamide kinase / adenosylcobinamide-phosphate guanylyltransferase: BJN34_15840.
(6) New starting compound: Dimethylbenzimidazole => N1-(5-Phospho-alpha-D-ribosyl)-5,6-dimethylbenzimidazole. Nicotinate D-ribonucleotide + Dimethylbenzimidazole <=> Nicotinate + N1-(5-Phospho-alpha-D-ribosyl)-5,6-dimethylbenzimidazole + H+ (R04148, EC 2.4.2.21). Catalysed by nicotinate-nucleotide--dimethylbenzimidazole phosphoribosyltransferase: BJN34_15870.
(7) N1-(5-Phospho-alpha-D-ribosyl)-5,6-dimethylbenzimidazole => alpha-Ribazole. N1-(5-Phospho-alpha-D-ribosyl)-5,6-dimethylbenzimidazole + H2O <=> alpha-Ribazole + Orthophosphate (R04594, EC 3.1.3.73). Catalysed by alpha-ribazole phosphatase: BJN34_15860.
(8) Adenosine-GDP-cobinamide + alpha-Ribazole => Cobamide coenzyme. Cobamide coenzyme + GMP <=> Adenosine-GDP-cobinamide + alpha-Ribazole (R05223, EC 2.7.8.26). Catalysed by adenosylcobinamide-GDP ribazoletransferase: BJN34_15865.

[Tetrahydrofolate biosynthesis, GTP => THF (module M00126, complete in this genome)]
(1) GTP => Formamidopyrimidine nucleoside triphosphate. GTP + H2O <=> Formamidopyrimidine nucleoside triphosphate (R00428, EC 3.5.4.16). Catalysed by GTP cyclohydrolase IA: BJN34_32400; GTP cyclohydrolase IB: BJN34_14715.
(2) Formamidopyrimidine nucleoside triphosphate => 2,5-Diaminopyrimidine nucleoside triphosphate. Formamidopyrimidine nucleoside triphosphate + H2O <=> 2,5-Diaminopyrimidine nucleoside triphosphate + Formate (R05046, EC 3.5.4.16). Catalysed by GTP cyclohydrolase IA: BJN34_32400; GTP cyclohydrolase IB: BJN34_14715.
(3) 2,5-Diaminopyrimidine nucleoside triphosphate <=> 2,5-Diamino-6-(5'-triphosphoryl-3',4'-trihydroxy-2'-oxopentyl)-amino-4-oxopyrimidine (R05048, EC 3.5.4.16). Catalysed by GTP cyclohydrolase IA: BJN34_32400; GTP cyclohydrolase IB: BJN34_14715.
(4) 2,5-Diamino-6-(5'-triphosphoryl-3',4'-trihydroxy-2'-oxopentyl)-amino-4-oxopyrimidine => 7,8-Dihydroneopterin 3'-triphosphate. 7,8-Dihydroneopterin 3'-triphosphate + H2O <=> 2,5-Diamino-6-(5'-triphosphoryl-3',4'-trihydroxy-2'-oxopentyl)-amino-4-oxopyrimidine (R04639, EC 3.5.4.16). Catalysed by GTP cyclohydrolase IA: BJN34_32400; GTP cyclohydrolase IB: BJN34_14715.
(5) 7,8-Dihydroneopterin 3'-triphosphate => Dihydroneopterin phosphate. 7,8-Dihydroneopterin 3'-triphosphate + H2O <=> Dihydroneopterin phosphate + Diphosphate (R04638, EC 3.6.1.67). Catalysed by dihydroneopterin triphosphate diphosphatase: BJN34_02800.
(6) Dihydroneopterin phosphate => 7,8-Dihydroneopterin. Reaction R04621. No gene is listed for this step.
  Alternative to steps 5-6: 7,8-Dihydroneopterin 3'-triphosphate => 7,8-Dihydroneopterin. 7,8-Dihydroneopterin 3'-triphosphate + 3 H2O <=> 7,8-Dihydroneopterin + 3 Orthophosphate (R04620, EC 3.1.3.1). Catalysed by alkaline phosphatase D: BJN34_23655.
(7) 7,8-Dihydroneopterin => 6-(Hydroxymethyl)-7,8-dihydropterin. 7,8-Dihydroneopterin <=> Glycolaldehyde + 6-(Hydroxymethyl)-7,8-dihydropterin (R03504, EC 4.1.2.25). Catalysed by 7,8-dihydroneopterin aldolase/epimerase/oxygenase: BJN34_01240.
(8) 6-(Hydroxymethyl)-7,8-dihydropterin => 6-Hydroxymethyl-7,8-dihydropterin diphosphate. ATP + 6-(Hydroxymethyl)-7,8-dihydropterin <=> AMP + 6-Hydroxymethyl-7,8-dihydropterin diphosphate (R03503, EC 2.7.6.3). Catalysed by 2-amino-4-hydroxy-6-hydroxymethyldihydropteridine diphosphokinase: BJN34_16465.
(9) From the product of step 7: 6-(Hydroxymethyl)-7,8-dihydropterin => Dihydropteroate. 6-(Hydroxymethyl)-7,8-dihydropterin + 4-Aminobenzoate <=> Dihydropteroate + H2O (R03066, EC 2.5.1.15). Catalysed by dihydropteroate synthase: BJN34_13120.
(10) From the product of step 8: 6-Hydroxymethyl-7,8-dihydropterin diphosphate => Dihydropteroate. 6-Hydroxymethyl-7,8-dihydropterin diphosphate + 4-Aminobenzoate <=> Diphosphate + Dihydropteroate (R03067, EC 2.5.1.15). Catalysed by dihydropteroate synthase: BJN34_13120.
(11) Dihydropteroate => Dihydrofolate. ATP + Dihydropteroate + L-Glutamate <=> ADP + Orthophosphate + Dihydrofolate (R02237, EC 6.3.2.12, 6.3.2.17). Catalysed by dihydrofolate synthase / folylpolyglutamate synthase: BJN34_13985.
(12) Dihydrofolate <=> Tetrahydrofolate. Tetrahydrofolate + NAD+ <=> Dihydrofolate + NADH + H+ (R00936, EC 1.5.1.3). Catalysed by dihydrofolate reductase: BJN34_14575. Alternatively: Tetrahydrofolate + NADP+ <=> Dihydrofolate + NADPH + H+ (R00939, EC 1.5.1.3). Catalysed by dihydrofolate reductase: BJN34_14575.

[NAD biosynthesis, aspartate => quinolinate => NAD (module M00115, complete in this genome)]
(1) L-Aspartate => Iminoaspartate. L-Aspartate + Oxygen <=> Iminoaspartate + Hydrogen peroxide (R00481, EC 1.4.3.16). Catalysed by L-aspartate oxidase: BJN34_16220. Alternatively: L-Aspartate + NAD+ <=> Iminoaspartate + NADH + H+ (R07410, EC 1.4.1.21). Catalysed by aspartate dehydrogenase: BJN34_24880. Alternatively: L-Aspartate + NADP+ <=> Iminoaspartate + NADPH + H+ (R07407, EC 1.4.1.21). Catalysed by aspartate dehydrogenase: BJN34_24880.
(2) Iminoaspartate => Quinolinate. Quinolinate + 2 H2O + Orthophosphate <=> Iminoaspartate + Glycerone phosphate (R04292, EC 2.5.1.72). Catalysed by quinolinate synthase: BJN34_16230.
(3) Quinolinate => Nicotinate D-ribonucleotide. Nicotinate D-ribonucleotide + Diphosphate + CO2 <=> Quinolinate + 5-Phospho-alpha-D-ribose 1-diphosphate (R03348, EC 2.4.2.19). Catalysed by nicotinate-nucleotide pyrophosphorylase (carboxylating): BJN34_16225, BJN34_24420.
(4) Nicotinate D-ribonucleotide => Deamino-NAD+. ATP + Nicotinate D-ribonucleotide <=> Diphosphate + Deamino-NAD+ (R03005, EC 2.7.7.18). Catalysed by nicotinate-nucleotide adenylyltransferase: BJN34_04850.
(5) Deamino-NAD+ => NAD+. ATP + Deamino-NAD+ + L-Glutamine + H2O <=> AMP + Diphosphate + NAD+ + L-Glutamate (R00257, EC 6.3.5.1). Catalysed by NAD+ synthase (glutamine-hydrolysing): BJN34_04235.

[Pyrimidine ribonucleotide biosynthesis, UMP => UDP/UTP,CDP/CTP (module M00052, complete in this genome)]
(1) UMP <=> UDP. ATP + UMP <=> ADP + UDP (R00158, EC 2.7.4.22). Catalysed by uridylate kinase: BJN34_10470.
(2) UDP <=> UTP. ATP + UDP <=> ADP + UTP (R00156, EC 2.7.4.6). Catalysed by nucleoside-diphosphate kinase: BJN34_12080.
(3) UTP => CTP. ATP + UTP + Ammonia <=> ADP + Orthophosphate + CTP (R00571, EC 6.3.4.2). Catalysed by CTP synthase: BJN34_06245. Alternatively: ATP + UTP + L-Glutamine + H2O <=> ADP + Orthophosphate + CTP + L-Glutamate (R00573, EC 6.3.4.2). Catalysed by CTP synthase: BJN34_06245.
(4) CTP <=> CDP. ATP + CDP <=> ADP + CTP (R00570, EC 2.7.4.6). Catalysed by nucleoside-diphosphate kinase: BJN34_12080.

[Pantothenate biosynthesis, valine/L-aspartate => pantothenate (module M00119, complete in this genome)]
(1) L-Valine <=> 3-Methyl-2-oxobutanoic acid. L-Valine + 2-Oxoglutarate <=> 3-Methyl-2-oxobutanoic acid + L-Glutamate (R01214, EC 2.6.1.42). Catalysed by branched-chain amino acid aminotransferase: BJN34_03390, BJN34_25380.
(2) 3-Methyl-2-oxobutanoic acid => 2-Dehydropantoate. 5,10-Methylenetetrahydrofolate + 3-Methyl-2-oxobutanoic acid + H2O <=> Tetrahydrofolate + 2-Dehydropantoate (R01226, EC 2.1.2.11). Catalysed by 3-methyl-2-oxobutanoate hydroxymethyltransferase: BJN34_16475.
(3) 2-Dehydropantoate => (R)-Pantoate. (R)-Pantoate + NADP+ <=> 2-Dehydropantoate + NADPH + H+ (R02472, EC 1.1.1.169). Catalysed by 2-dehydropantoate 2-reductase: BJN34_12405, BJN34_30170.
(4) New starting compound: L-Aspartate => beta-Alanine. L-Aspartate <=> beta-Alanine + CO2 (R00489, EC 4.1.1.11). Catalysed by aspartate 1-decarboxylase: BJN34_16695.
(5) (R)-Pantoate + beta-Alanine => Pantothenate. ATP + (R)-Pantoate + beta-Alanine <=> AMP + Diphosphate + Pantothenate (R02473, EC 6.3.2.1). Catalysed by pantoate--beta-alanine ligase: BJN34_15825.

[Coenzyme A biosynthesis, pantothenate => CoA (module M00120, complete in this genome)]
(1) Pantothenate => D-4'-Phosphopantothenate. ATP + Pantothenate <=> ADP + D-4'-Phosphopantothenate (R03018, EC 2.7.1.33). Catalysed by type III pantothenate kinase: BJN34_00595.
(2) D-4'-Phosphopantothenate => (R)-4'-Phosphopantothenoyl-L-cysteine. CTP + D-4'-Phosphopantothenate + L-Cysteine <=> CMP + Diphosphate + (R)-4'-Phosphopantothenoyl-L-cysteine (R04231, EC 6.3.2.5). Catalysed by phosphopantothenoylcysteine decarboxylase / phosphopantothenate---cysteine ligase: BJN34_16285.
(3) (R)-4'-Phosphopantothenoyl-L-cysteine => Pantetheine 4'-phosphate. (R)-4'-Phosphopantothenoyl-L-cysteine <=> Pantetheine 4'-phosphate + CO2 (R03269, EC 4.1.1.36). Catalysed by phosphopantothenoylcysteine decarboxylase / phosphopantothenate---cysteine ligase: BJN34_16285.
(4) Pantetheine 4'-phosphate => Dephospho-CoA. ATP + Pantetheine 4'-phosphate <=> Diphosphate + Dephospho-CoA (R03035, EC 2.7.7.3). Catalysed by pantetheine-phosphate adenylyltransferase: BJN34_02295.
(5) Dephospho-CoA => CoA. ATP + Dephospho-CoA <=> ADP + CoA (R00130, EC 2.7.1.24). Catalysed by dephospho-CoA kinase: BJN34_17460.

[Biotin biosynthesis, pimeloyl-ACP/CoA => biotin (module M00123, complete in this genome)]
(1) Pimeloyl-[acyl-carrier protein] => 8-Amino-7-oxononanoate. Pimeloyl-[acyl-carrier protein] + L-Alanine <=> 8-Amino-7-oxononanoate + Acyl-carrier protein + CO2 (R10124, EC 2.3.1.47). Catalysed by 8-amino-7-oxononanoate synthase: BJN34_00820.
(2) New starting compound: Pimeloyl-CoA => 8-Amino-7-oxononanoate. Pimeloyl-CoA + L-Alanine <=> 8-Amino-7-oxononanoate + CoA + CO2 (R03210, EC 2.3.1.47). Catalysed by 8-amino-7-oxononanoate synthase: BJN34_00820.
(3) 8-Amino-7-oxononanoate => 7,8-Diaminononanoate. S-Adenosyl-L-methionine + 8-Amino-7-oxononanoate <=> S-Adenosyl-4-methylthio-2-oxobutanoate + 7,8-Diaminononanoate (R03231, EC 2.6.1.62). Catalysed by adenosylmethionine---8-amino-7-oxononanoate aminotransferase: BJN34_00815.
(4) 7,8-Diaminononanoate => Dethiobiotin. ATP + 7,8-Diaminononanoate + CO2 <=> ADP + Orthophosphate + Dethiobiotin (R03182, EC 6.3.3.3). Catalysed by dethiobiotin synthetase: BJN34_00825.
(5) Dethiobiotin => Biotin. Dethiobiotin + Sulfur donor + 2 S-Adenosyl-L-methionine + 2 e- + 2 H+ <=> Biotin + 2 L-Methionine + 2 5'-Deoxyadenosine (R01078, EC 2.8.1.6). Catalysed by biotin synthase: BJN34_00830.

[Molybdenum cofactor biosynthesis, GTP => molybdenum cofactor (module M00880, complete in this genome)]
(1) GTP => (8S)-3',8-Cyclo-7,8-dihydroguanosine 5'-triphosphate. GTP + S-Adenosyl-L-methionine + Reduced acceptor <=> (8S)-3',8-Cyclo-7,8-dihydroguanosine 5'-triphosphate + 5'-Deoxyadenosine + L-Methionine + Acceptor (R09394, EC 4.1.99.22). Catalysed by GTP 3',8-cyclase: BJN34_13830, BJN34_21505, BJN34_31595.
(2) (8S)-3',8-Cyclo-7,8-dihydroguanosine 5'-triphosphate => Precursor Z. (8S)-3',8-Cyclo-7,8-dihydroguanosine 5'-triphosphate + H2O <=> Precursor Z + Diphosphate (R11372, EC 4.6.1.17). Catalysed by cyclic pyranopterin monophosphate synthase: BJN34_03355.
(3) Precursor Z => Molybdopterin. Precursor Z + 2 Thiocarboxy-[sulfur-carrier protein] <=> Molybdopterin + 2 Sulfur-carrier protein (R09395, EC 2.8.1.12). Catalysed by molybdopterin synthase catalytic subunit: BJN34_11540.
(4) Molybdopterin => Adenylated molybdopterin. ATP + Molybdopterin <=> Diphosphate + Adenylated molybdopterin (R09726, EC 2.7.7.75). Catalysed by molybdopterin adenylyltransferase: BJN34_14595.
(5) Adenylated molybdopterin => Molybdoenzyme molybdenum cofactor. Adenylated molybdopterin + Molybdate <=> Molybdoenzyme molybdenum cofactor + AMP + H2O (R09735, EC 2.10.1.1). Catalysed by molybdopterin molybdotransferase: BJN34_11550, BJN34_13840, BJN34_31610.

[Adenine ribonucleotide biosynthesis, IMP => ADP,ATP (module M00049, complete in this genome)]
(1) IMP => N6-(1,2-Dicarboxyethyl)-AMP. GTP + IMP + L-Aspartate <=> GDP + Orthophosphate + N6-(1,2-Dicarboxyethyl)-AMP (R01135, EC 6.3.4.4). Catalysed by adenylosuccinate synthase: BJN34_12010, BJN34_35090.
(2) N6-(1,2-Dicarboxyethyl)-AMP => AMP. N6-(1,2-Dicarboxyethyl)-AMP <=> Fumarate + AMP (R01083, EC 4.3.2.2). Catalysed by adenylosuccinate lyase: BJN34_16670.
(3) AMP => ADP. ATP + AMP <=> 2 ADP (R00127, EC 2.7.4.3). Catalysed by adenylate kinase: BJN34_03610, BJN34_36330.
(4) ADP => ATP. ATP + NDP <=> ADP + Nucleoside triphosphate (R00331, EC 2.7.4.6). Catalysed by nucleoside-diphosphate kinase: BJN34_12080.

[Lipoic acid biosynthesis, plants and bacteria, octanoyl-ACP => dihydrolipoyl-E2/H (module M00881, complete in this genome)]
(1) Octanoyl-[acp] => [Lipoyl-carrier protein E2]-N6-octanoyl-L-lysine. Octanoyl-[acp] + Lipoyl-carrier protein E2 <=> [Lipoyl-carrier protein E2]-N6-octanoyl-L-lysine + Acyl-carrier protein (R12427, EC 2.3.1.181). Catalysed by lipoyl(octanoyl) transferase: BJN34_00515.
(2) [Lipoyl-carrier protein E2]-N6-octanoyl-L-lysine => Enzyme N6-(dihydrolipoyl)lysine. [Lipoyl-carrier protein E2]-N6-octanoyl-L-lysine + [Fe-S] cluster scaffold protein carrying a [4Fe-4S]2+ cluster + 2 S-Adenosyl-L-methionine + 2 Reduced [2Fe-2S] ferredoxin + 8 H+ <=> Enzyme N6-(dihydrolipoyl)lysine + [Fe-S] cluster scaffold protein + 2 Hydrogen sulfide + 4 Fe2+ + 2 L-Methionine + 2 5'-Deoxyadenosine + 2 Oxidized [2Fe-2S] ferredoxin (R12423, EC 2.8.1.8). Catalysed by lipoyl synthase: BJN34_00520.
(3) From the substrate of step 1: Octanoyl-[acp] => [Glycine cleavage system H]-N6-octanoyl-L-lysine. Octanoyl-[acp] + Glycine cleavage system H <=> [Glycine cleavage system H]-N6-octanoyl-L-lysine + Acyl-carrier protein (R12428, EC 2.3.1.181). Catalysed by lipoyl(octanoyl) transferase: BJN34_00515.
(4) [Glycine cleavage system H]-N6-octanoyl-L-lysine => Dihydrolipoylprotein. [Glycine cleavage system H]-N6-octanoyl-L-lysine + [Fe-S] cluster scaffold protein carrying a [4Fe-4S]2+ cluster + 2 S-Adenosyl-L-methionine + 2 Reduced [2Fe-2S] ferredoxin + 8 H+ <=> Dihydrolipoylprotein + [Fe-S] cluster scaffold protein + 2 Hydrogen sulfide + 4 Fe2+ + 2 L-Methionine + 2 5'-Deoxyadenosine + 2 Oxidized [2Fe-2S] ferredoxin (R12424, EC 2.8.1.8). Catalysed by lipoyl synthase: BJN34_00520.

[Glutathione biosynthesis, glutamate => glutathione (module M00118, complete in this genome)]
(1) L-Glutamate => gamma-L-Glutamyl-L-cysteine. ATP + L-Glutamate + L-Cysteine <=> ADP + Orthophosphate + gamma-L-Glutamyl-L-cysteine (R00894, EC 6.3.2.2). Catalysed by glutamate---cysteine ligase: BJN34_02070.
(2) gamma-L-Glutamyl-L-cysteine => Glutathione. ATP + gamma-L-Glutamyl-L-cysteine + Glycine <=> ADP + Orthophosphate + Glutathione (R00497, EC 6.3.2.3). Catalysed by glutathione synthase: BJN34_02075.

[Pimeloyl-ACP biosynthesis, BioC-BioH pathway, malonyl-ACP => pimeloyl-ACP (module M00572, partly present)]
(1) Malonyl-[acyl-carrier protein] => Malonyl-[acp] methyl ester. S-Adenosyl-L-methionine + Malonyl-[acyl-carrier protein] <=> S-Adenosyl-L-homocysteine + Malonyl-[acp] methyl ester (R09543, EC 2.1.1.197). Catalysed by malonyl-CoA O-methyltransferase: BJN34_02165.
(2) Malonyl-[acp] methyl ester => 3-Ketoglutaryl-[acp] methyl ester. Malonyl-[acp] methyl ester + Malonyl-[acyl-carrier protein] <=> 3-Ketoglutaryl-[acp] methyl ester + CO2 + Acyl-carrier protein (R10115, EC 2.3.1.179, 2.3.1.41). Catalysed by 3-oxoacyl-[acyl-carrier-protein] synthase I: BJN34_29995; 3-oxoacyl-[acyl-carrier-protein] synthase II: BJN34_13755.
(3) 3-Ketoglutaryl-[acp] methyl ester => 3-Hydroxyglutaryl-[acp] methyl ester. 3-Ketoglutaryl-[acp] methyl ester + NADPH + H+ <=> 3-Hydroxyglutaryl-[acp] methyl ester + NADP+ (R10116, EC 1.1.1.100). Catalysed by 3-oxoacyl-[acyl-carrier protein] reductase: fabG (BJN34_04205), BJN34_04945, BJN34_06530, BJN34_08855, BJN34_09025, BJN34_12525, BJN34_12565, BJN34_13765, BJN34_16870, BJN34_22850, BJN34_22965, BJN34_24115, BJN34_26545, BJN34_30580, fabG (BJN34_31665), BJN34_32500, BJN34_32805, BJN34_34855, BJN34_35510, BJN34_35565.
(4) 3-Hydroxyglutaryl-[acp] methyl ester => Enoylglutaryl-[acp] methyl ester. 3-Hydroxyglutaryl-[acp] methyl ester <=> Enoylglutaryl-[acp] methyl ester + H2O (R10117, EC 4.2.1.59). Catalysed by 3-hydroxyacyl-[acyl-carrier-protein] dehydratase: BJN34_10425.
(5) Enoylglutaryl-[acp] methyl ester => Glutaryl-[acp] methyl ester. Enoylglutaryl-[acp] methyl ester + NADPH + H+ <=> Glutaryl-[acp] methyl ester + NADP+ (R10118, EC 1.3.1.10). Catalysed by enoyl-[acyl-carrier protein] reductase I: BJN34_12315.
(6) Glutaryl-[acp] methyl ester => 3-Ketopimeloyl-[acp] methyl ester. Glutaryl-[acp] methyl ester + Malonyl-[acyl-carrier protein] <=> 3-Ketopimeloyl-[acp] methyl ester + CO2 + Acyl-carrier protein (R10119, EC 2.3.1.179, 2.3.1.41). Catalysed by 3-oxoacyl-[acyl-carrier-protein] synthase I: BJN34_29995; 3-oxoacyl-[acyl-carrier-protein] synthase II: BJN34_13755.
(7) 3-Ketopimeloyl-[acp] methyl ester => 3-Hydroxypimeloyl-[acp] methyl ester. 3-Ketopimeloyl-[acp] methyl ester + NADPH + H+ <=> 3-Hydroxypimeloyl-[acp] methyl ester + NADP+ (R10120, EC 1.1.1.100). Catalysed by 3-oxoacyl-[acyl-carrier protein] reductase: fabG, BJN34_04945, BJN34_06530, BJN34_08855, BJN34_09025, BJN34_12525, BJN34_12565, BJN34_13765, BJN34_16870, BJN34_22850, BJN34_22965, BJN34_24115, BJN34_26545, BJN34_30580, BJN34_32500, BJN34_32805, BJN34_34855, BJN34_35510, BJN34_35565.
(8) 3-Hydroxypimeloyl-[acp] methyl ester => Enoylpimeloyl-[acp] methyl ester. 3-Hydroxypimeloyl-[acp] methyl ester <=> Enoylpimeloyl-[acp] methyl ester + H2O (R10121, EC 4.2.1.59). Catalysed by 3-hydroxyacyl-[acyl-carrier-protein] dehydratase: BJN34_10425.
(9) Enoylpimeloyl-[acp] methyl ester => Pimeloyl-[acyl-carrier protein] methyl ester. Enoylpimeloyl-[acp] methyl ester + NADPH + H+ <=> Pimeloyl-[acyl-carrier protein] methyl ester + NADP+ (R10122, EC 1.3.1.10). Catalysed by enoyl-[acyl-carrier protein] reductase I: BJN34_12315.
